Tetracycline biosynthesis in Drosophila melanogaster
Subsystem of Path2Models BMID000000141998, a genome-scale metabolic model of Drosophila melanogaster. It holds 1 reaction and 1 gene.
The model assigns no subsystems; reactions are grouped by the KEGG pathway of their KEGG reaction, so a group may be only a fragment of its pathway. Arrows are two-way because the pipeline did not curate directions.

reaction | equation | compartment | EC | gene rule | PMID
Acetyl-CoA:carbon-dioxide ligase (ADP-forming) | H(+) + malonyl-CoA(5-) + ADP + phosphate ⇌ acetyl-CoA(4-) + ATP + bicarbonate | intracellular | 6.4.1.2 | ACC | -